Pathway: Cysteine and methionine metabolism - Rhodococcus sp. H-CA8f
KEGG pathway rhoh00270
Organism: Rhodococcus sp. H-CA8f (Prokaryotes > Bacteria > Actinomycetota > Rhodococcus)
Genes are placed on KEGG's reference pathway by orthology. The organism may not use every step.
Only part of this genome's gene assignments is listed here.
Class: Metabolism > Amino acid metabolism

[Methionine degradation (module M00035, complete in this genome)]
1) L-Methionine => S-Adenosyl-L-methionine. Orthophosphate + Diphosphate + S-Adenosyl-L-methionine <=> ATP + L-Methionine + H2O (R00177, EC 2.5.1.6). Catalysed by S-adenosylmethionine synthetase: CPI83_15015.
2) S-Adenosyl-L-methionine => S-Adenosyl-L-homocysteine. S-Adenosyl-L-methionine + DNA cytosine <=> S-Adenosyl-L-homocysteine + 5-Methylcytosine in DNA (R04858, EC 2.1.1.37). Catalysed by DNA (cytosine-5)-methyltransferase 1: CPI83_10460, CPI83_27350.
3) S-Adenosyl-L-homocysteine => L-Homocysteine. S-Adenosyl-L-homocysteine + H2O <=> Adenosine + L-Homocysteine (R00192, EC 3.13.2.1). Catalysed by adenosylhomocysteinase: CPI83_18475.
4) L-Serine + L-Homocysteine => L-Cystathionine. L-Serine + L-Homocysteine <=> L-Cystathionine + H2O (R01290, EC 4.2.1.22). Catalysed by cystathionine beta-synthase: CPI83_08940.

[Cysteine biosynthesis, serine => cysteine (module M00021, complete in this genome)]
1) L-Serine <=> O-Acetyl-L-serine. L-Serine + Acetyl-CoA <=> O-Acetyl-L-serine + CoA (R00586, EC 2.3.1.30). Catalysed by serine O-acetyltransferase: cysE (CPI83_23785).
2) O-Acetyl-L-serine + Hydrogen sulfide => L-Cysteine. O-Acetyl-L-serine + Hydrogen sulfide <=> L-Cysteine + Acetate (R00897, EC 2.5.1.47). Catalysed by cysteine synthase: cysK (CPI83_23790).

[Methionine biosynthesis, aspartate => homoserine => methionine (module M00017, partly present)]
1) L-Aspartate => 4-Phospho-L-aspartate. ATP + L-Aspartate <=> ADP + 4-Phospho-L-aspartate (R00480, EC 2.7.2.4). Catalysed by aspartate kinase: CPI83_26785.
2) 4-Phospho-L-aspartate => L-Aspartate 4-semialdehyde. L-Aspartate 4-semialdehyde + Orthophosphate + NADP+ <=> 4-Phospho-L-aspartate + NADPH + H+ (R02291, EC 1.2.1.11). Catalysed by aspartate-semialdehyde dehydrogenase: CPI83_26780.
3) L-Aspartate 4-semialdehyde <=> L-Homoserine. L-Homoserine + NAD+ <=> L-Aspartate 4-semialdehyde + NADH + H+ (R01773, EC 1.1.1.3). Catalysed by homoserine dehydrogenase: CPI83_10580. Alternatively: L-Homoserine + NADP+ <=> L-Aspartate 4-semialdehyde + NADPH + H+ (R01775, EC 1.1.1.3). Catalysed by homoserine dehydrogenase: CPI83_10580.
4) L-Homoserine <=> O-Succinyl-L-homoserine. Succinyl-CoA + L-Homoserine <=> CoA + O-Succinyl-L-homoserine (R01777, EC 2.3.1.46). Catalysed by homoserine O-acetyltransferase/O-succinyltransferase: CPI83_19205.
5) O-Succinyl-L-homoserine => L-Cystathionine. O-Succinyl-L-homoserine + L-Cysteine <=> L-Cystathionine + Succinate (R03260, EC 2.5.1.48). Catalysed by cystathionine gamma-synthase: CPI83_08945.
6) From the product of step 3: L-Homoserine => O-Phospho-L-homoserine. ATP + L-Homoserine <=> ADP + O-Phospho-L-homoserine (R01771, EC 2.7.1.39). Catalysed by homoserine kinase: CPI83_10590.
7) O-Phospho-L-homoserine => L-Cystathionine. Reaction R13363.
8) L-Cystathionine => L-Homocysteine. Reaction R01286.
9) L-Homocysteine => L-Methionine. 5-Methyltetrahydrofolate + L-Homocysteine <=> Tetrahydrofolate + L-Methionine (R00946, EC 2.1.1.13). Catalysed by 5-methyltetrahydrofolate--homocysteine methyltransferase: metH (CPI83_14120). Alternatively: 5-Methyltetrahydropteroyltri-L-glutamate + L-Homocysteine <=> Tetrahydropteroyltri-L-glutamate + L-Methionine (R04405, EC 2.1.1.14). Catalysed by 5-methyltetrahydropteroyltriglutamate--homocysteine methyltransferase: CPI83_06700, CPI83_21300.

[Further reactions]
* S-Adenosylmethioninamine => 5'-Methylthioadenosine. S-Adenosylmethioninamine + Putrescine <=> 5'-Methylthioadenosine + Spermidine (R01920, EC 2.5.1.16). Catalysed by spermidine synthase: CPI83_04240.
* 5'-Methylthioadenosine => 5-Methylthio-D-ribose. 5'-Methylthioadenosine + H2O <=> Adenine + 5-Methylthio-D-ribose (R01401, EC 3.2.2.9). Catalysed by adenosylhomocysteine nucleosidase: CPI83_17850.
* 5'-Methylthioadenosine => S-Methyl-5-thio-D-ribose 1-phosphate. 5'-Methylthioadenosine + Orthophosphate <=> Adenine + S-Methyl-5-thio-D-ribose 1-phosphate (R01402, EC 2.4.2.28). Catalysed by purine-nucleoside/S-methyl-5'-thioadenosine phosphorylase / adenosine deaminase: CPI83_12520.
* S-Adenosyl-L-homocysteine => S-Ribosyl-L-homocysteine. S-Adenosyl-L-homocysteine + H2O <=> S-Ribosyl-L-homocysteine + Adenine (R00194, EC 3.2.2.9). Catalysed by adenosylhomocysteine nucleosidase: CPI83_17850.
* L-Cystathionine <=> L-Cysteine. L-Cystathionine + H2O <=> L-Cysteine + Ammonia + 2-Oxobutanoate (R01001, EC 4.4.1.1). Catalysed by cystathionine gamma-lyase: CPI83_17475.
* Methanethiol => L-Methionine. O-Acetyl-L-homoserine + Methanethiol <=> L-Methionine + Acetate (R00651, EC 2.5.1.49). Catalysed by O-acetylhomoserine (thiol)-lyase: CPI83_04515, CPI83_19200.
* L-Homoserine => O-Acetyl-L-homoserine. Acetyl-CoA + L-Homoserine <=> CoA + O-Acetyl-L-homoserine (R01776, EC 2.3.1.31). Catalysed by homoserine O-acetyltransferase/O-succinyltransferase: CPI83_19205.
* O-Acetyl-L-homoserine => L-Homocysteine. O-Acetyl-L-homoserine + Hydrogen sulfide <=> L-Homocysteine + Acetate (R01287, EC 2.5.1.49). Catalysed by O-acetylhomoserine (thiol)-lyase: CPI83_04515, CPI83_19200.
* O-Acetyl-L-homoserine => L-Homocysteine. O-Acetyl-L-homoserine + Thiosulfate + Thioredoxin + H+ <=> L-Homocysteine + Sulfite + Thioredoxin disulfide + Acetate (R02026). Catalysed by cystathionine gamma-synthase: CPI83_08945; O-acetylhomoserine (thiol)-lyase: CPI83_04515, CPI83_19200.
* O-Acetyl-L-homoserine => L-Cystathionine. O-Acetyl-L-homoserine + L-Cysteine <=> L-Cystathionine + Acetate (R03217, EC 2.5.1.48). Catalysed by cystathionine gamma-synthase: CPI83_08945.
* O-Succinyl-L-homoserine => 2-Oxobutanoate. O-Succinyl-L-homoserine + H2O <=> 2-Oxobutanoate + Succinate + Ammonia (R00999, EC 2.5.1.48). Catalysed by cystathionine gamma-synthase: CPI83_08945.
* 2-Oxobutanoate <=> (S)-2-Aminobutanoate. (S)-2-Aminobutanoate + 2-Oxoglutarate <=> 2-Oxobutanoate + L-Glutamate (R10991, EC 2.6.1.42). Catalysed by branched-chain amino acid aminotransferase: CPI83_12205.
* (S)-2-Aminobutanoate => gamma-L-Glutamyl-L-2-aminobutyrate. ATP + L-Glutamate + (S)-2-Aminobutanoate <=> ADP + Orthophosphate + gamma-L-Glutamyl-L-2-aminobutyrate (R10993, EC 6.3.2.2). Catalysed by glutamate---cysteine ligase: egtA (CPI83_08630).
* O-Succinyl-L-homoserine => L-Homocysteine. O-Succinyl-L-homoserine + Hydrogen sulfide <=> L-Homocysteine + Succinate (R01288, EC 2.5.1.48, 2.5.1.-). Catalysed by cystathionine gamma-synthase: CPI83_08945; O-succinylhomoserine sulfhydrylase: CPI83_21960.
* L-Cysteine <=> Pyruvate. L-Cysteine + H2O <=> Hydrogen sulfide + Pyruvate + Ammonia (R00782, EC 4.4.1.1, 4.4.1.28). Catalysed by cystathionine gamma-lyase: CPI83_17475; L-cysteine desulfidase: CPI83_20810.
* Mercaptopyruvate => 3-Mercaptolactate. 3-Mercaptolactate + NAD+ <=> Mercaptopyruvate + NADH + H+ (R03104, EC 1.1.1.27). Catalysed by L-lactate dehydrogenase: CPI83_09175.
* Mercaptopyruvate => Pyruvate. Mercaptopyruvate + Thioredoxin <=> Hydrogen sulfide + Pyruvate + Thioredoxin disulfide (R03105, EC 2.8.1.2). Catalysed by thiosulfate/3-mercaptopyruvate sulfurtransferase: CPI83_06175, CPI83_10320, CPI83_12050, CPI83_18685, CPI83_23070.
* L-Cystine => Thiocysteine. L-Cystine + H2O <=> Pyruvate + Ammonia + Thiocysteine (R02408, EC 4.4.1.1). Catalysed by cystathionine gamma-lyase: CPI83_17475.
* L-Serine => Dehydroalanine. L-Serine <=> Dehydroalanine + H2O (R00590, EC 4.3.1.17). Catalysed by L-serine dehydratase: CPI83_17035.
* O-Phospho-L-serine <=> 3-Phosphonooxypyruvate. O-Phospho-L-serine + 2-Oxoglutarate <=> 3-Phosphonooxypyruvate + L-Glutamate (R04173, EC 2.6.1.52). Catalysed by phosphoserine aminotransferase: CPI83_07185.
* 3-Phosphonooxypyruvate <=> 3-Phospho-D-glycerate. 3-Phospho-D-glycerate + NAD+ <=> 3-Phosphonooxypyruvate + NADH + H+ (R01513, EC 1.1.1.95). Catalysed by D-3-phosphoglycerate dehydrogenase / 2-oxoglutarate reductase: CPI83_17560.
* O-Phospho-L-serine => L-Cysteine. O-Phospho-L-serine + Hydrogen sulfide <=> L-Cysteine + Orthophosphate (R07274, EC 2.5.1.47). Catalysed by cysteine synthase: cysK.
* (2R)-3-Sulfolactate <=> 3-Sulfopyruvate. (2R)-3-Sulfolactate + NAD+ <=> 3-Sulfopyruvate + NADH + H+ (R07136, EC 1.1.1.37). Catalysed by malate dehydrogenase: CPI83_15385.

[Modules complete in this genome]
* Cysteine biosynthesis, serine => cysteine (M00021)
* Methionine degradation (M00035)
* Cysteine biosynthesis, homocysteine + serine => cysteine (M00338)
